AGORA2 Proteus mirabilis PR03: Flavonoid, isoflavonoid, and polyphenol metabolism
Organism: Proteus mirabilis PR03
19 reactions and 18 genes.
Reactions are grouped by the subsystem they have in other AGORA2 strains.

- S-Adenosyl-L-methionine + zymosterol <-> S-Adenosyl-L-homocysteine + Fecosterol + H+ in the cytoplasm. S-Adenosyl-L-methionine:zymosterol C-methyltransferase, encoded by WP_004245521.1 or G420_RS0110405.
- S-Adenosyl-L-methionine + Cycloartenol <-> 24-Methylenecycloartanol + S-Adenosyl-L-homocysteine + H+ in the cytoplasm. S-Adenosyl-L-methionine: Cycloartenol Methyltransferase, encoded by G420_RS0110405 or WP_004245521.1.
- Protein N6,N6-dimethyl-L-lysine + S-Adenosyl-L-methionine <-> Protein N6,N6,N6-trimethyl-L-lysine + S-Adenosyl-L-homocysteine in the cytoplasm. S-Adenosyl-L-methionine:cytochrome-c-L-lysine N6-methyltransferase, encoded by G420_RS0117485.
- S-Adenosyl-L-methionine + Calmodulin L-lysine <-> S-Adenosyl-L-homocysteine + Calmodulin N6-methyl-L-lysine + H+ in the cytoplasm. S-Adenosyl-L-methionine:calmodulin-L-lysine N6-methyltransferase, encoded by G420_RS0117485.
- 16-Methoxy-2,3-dihydro-3-hydroxytabersonine + S-Adenosyl-L-methionine <-> S-Adenosyl-L-homocysteine + Deacetoxyvindoline + H+ in the cytoplasm. S-adenosyl-L-methionine:16-methoxy-2,3-dihydro-3-hydroxytabersonine N-methyltransferase, encoded by G420_RS0108470 or WP_004247283.1.
- S-Adenosyl-L-methionine + Apigenin <-> Acacetin + S-Adenosyl-L-homocysteine + H+ in the cytoplasm. S-Adenosyl-L-methionine:5,7,4-trihydroxyflavone 4-O-methyltransferase, encoded by G420_RS0100285 or WP_004243144.1.
- Caffeoyl-CoA + Pelargonidin 3,5-di-beta-D-glucoside <-> CoA + H+ + Pelargonidin 3-glucoside 5-caffeoylglucoside in the cytoplasm. hydroxycinnamoyl-CoA:anthocyanidin 3,5-diglucoside 5-O-glucoside-6-O-hydroxycinnamoyltransferase, encoded by G420_RS0113120.
- Caffeoyl-CoA + Delphinidin 3,5-diglucoside <-> CoA + Delphinidin 3-glucoside 5-caffoyl-glucoside + H+ in the cytoplasm. hydroxycinnamoyl-CoA:anthocyanidin 3,5-diglucoside 5-O-glucoside-6-O-hydroxycinnamoyltransferase, encoded by G420_RS0113120.
- 4-coumaroyl-CoA(4-) + Pelargonidin 3,5-di-beta-D-glucoside <-> Pelargonidin 3-O-beta-D-glucoside 5-O-(6-coumaroyl-beta-D-glucoside) + CoA in the cytoplasm. hydroxycinnamoyl-CoA:anthocyanidin 3,5-diglucoside 5-O-glucoside-6-O-hydroxycinnamoyltransferase, encoded by G420_RS0113120.
- 4-coumaroyl-CoA(4-) + Delphinidin 3,5-diglucoside <-> Delphinidin 3-O-beta-D-glucoside 5-O-(6-coumaroyl-beta-D-glucoside) + CoA in the cytoplasm. hydroxycinnamoyl-CoA:anthocyanidin 3,5-diglucoside 5-O-glucoside-6-O-hydroxycinnamoyltransferase, encoded by G420_RS0113120.
- Caffeoyl-CoA + Cyanin <-> Cyanidin 3-glucoside 5-caffeoylglucoside + CoA + H+ in the cytoplasm. hydroxycinnamoyl-CoA:anthocyanidin 3,5-diglucoside 5-O-glucoside-6-O-hydroxycinnamoyltransferase, encoded by G420_RS0113120.
- 4-coumaroyl-CoA(4-) + Cyanin <-> Cyanidin 3-O-beta-D-glucoside 5-O-(6-coumaroyl-beta-D-glucoside) + CoA in the cytoplasm. hydroxycinnamoyl-CoA:anthocyanidin 3,5-diglucoside 5-O-glucoside-6-O-hydroxycinnamoyltransferase, encoded by G420_RS0113120.
- anthranilate + Malonyl-CoA <-> CoA + N-Malonylanthranilate in the cytoplasm. Malonyl-CoA:anthranilate N-malonyltransferase, encoded by WP_004245480.1 or G420_RS0111935.
- NAD+ + (R)-Mandelate <-> Benzoylformate + H+ + NADH in the cytoplasm. (R)-mandelate:NAD+ 2-oxidoreductase, encoded by WP_004243737.1 or WP_004249769.1 or G420_RS0100810.
- O2 + Quercetin <-> 2-Protocatechoylphloroglucinolcarboxylate + carbon monoxide in the cytoplasm. quercetin:oxygen 2,3-oxidoreductase (decyclizing), encoded by WP_004246191.1 or WP_017627887.1 or WP_004249849.1.
- H2O + NAD+ + (R)-(+)-Citronellal <-> Citronellate + 2 H+ + NADH in the cytoplasm. (R)-(+)-Citronellal:NAD+ Oxidoreductase, encoded by G420_RS0100810 or WP_004249769.1 or WP_004243737.1.
- H2O + NAD+ + (S)-3,7-Dimethyloct-6-enal <-> Citronellate + 2 H+ + NADH in the cytoplasm. (S)-(-)-Citronellal:NAD+ Oxidoreductase, encoded by WP_004243737.1 or WP_004249769.1 or G420_RS0100810.
- Violaxanthin <-> Neoxanthin in the cytoplasm. violaxanthin-neoxanthin isomerase (epoxide-opening), encoded by G420_RS0107760 or G420_RS0114605.
- 9-cis-Neoxanthin <-> 9-cis-Violaxanthin in the cytoplasm. violaxanthin-neoxanthin isomerase (epoxide-opening), encoded by G420_RS0107760 or G420_RS0114605.